Path2Models BMID000000140857: Fatty acid biosynthesis
Organism: Lactococcus lactis subsp. lactis (strain IL1403)
42 reactions and 13 genes.
The model assigns no subsystems; reactions are grouped by the KEGG pathway of their KEGG reaction, so a group may be only a fragment of its pathway. Arrows are two-way because the pipeline did not curate directions.

1. R07765 (MNXR1839_i), EC 1.3.1.93
   H(+) + NADH(2-) + (2E)-Octadecenoyl-[acp] ⇌ Octadecanoyl-[acyl-carrier protein] + NAD(+)  (intracellular)
   Genes: L161132

2. Hexadecanoyl-[acyl-carrier protein]:malonyl-CoA C-acyltransferase(decarboxylating, oxoacyl- and enoyl-reducing) (MNXR1835_i), EC 1.3.1.9, 2.3.1.86
   H(+) + NADH(2-) + trans-Hexadec-2-enoyl-[acp] ⇌ NAD(+) + palmitoyl-[acyl-carrier protein]  (intracellular)
   Genes: L161132

3. R07762 (MNXR36453_i), EC 2.3.1.179, 2.3.1.199, 2.3.1.41
   CO(2) + 3-Oxostearoyl-[acp] + holo-[acyl-carrier protein] ⇌ carboxyacetyl-[acyl-carrier protein] + palmitoyl-[acyl-carrier protein]  (intracellular)
   Genes: L0186

4. Hexadecanoyl-[acyl-carrier protein:malonyl-CoA C-acyltransferase(decarboxylating, oxoacyl- and enoyl-reducing and thioester-hydrolysing) (MNXR1836_i), EC 1.3.1.10, 2.3.1.85
   H(+) + trans-Hexadec-2-enoyl-[acp] + NADPH ⇌ NADP(+) + palmitoyl-[acyl-carrier protein]  (intracellular)
   Genes: L161132

5. R07763 (MNXR192_i), EC 1.1.1.100
   H(+) + 3-Oxostearoyl-[acp] + NADPH ⇌ 3-Hydroxyoctadecanoyl-[acp] + NADP(+)  (intracellular)
   Genes: L0185 or L1530 or L27694

6. R07764 (MNXR148_i), EC 4.2.1.134
   H2O + (2E)-Octadecenoyl-[acp] ⇌ 3-Hydroxyoctadecanoyl-[acp]  (intracellular)
   Genes: L0188 or L160425

7. (3R)-3-Hydroxypalmitoyl-[acyl-carrier-protein]:NADP+ oxidoreductase (MNXR190_i), EC 1.1.1.100, 2.3.1.85, 2.3.1.86
   H(+) + 3-oxopalmitoyl-[acyl-carrier protein] + NADPH ⇌ (3R)-3-Hydroxypalmitoyl-[acyl-carrier protein] + NADP(+)  (intracellular)
   Genes: L0185 or L1530 or L27694

8. (3R)-3-Hydroxypalmitoyl-[acyl-carrier-protein] hydro-lyase (MNXR146_i), EC 2.3.1.85, 2.3.1.86, 4.2.1.59, 4.2.1.61
   H2O + trans-Hexadec-2-enoyl-[acp] ⇌ (3R)-3-Hydroxypalmitoyl-[acyl-carrier protein]  (intracellular)
   Genes: L0188 or L160425

9. (3R)-3-Hydroxytetradecanoyl-[acyl-carrier-protein]:NADP+ oxidoreductase (MNXR188_i), EC 1.1.1.100, 2.3.1.85, 2.3.1.86
   H(+) + 3-Oxotetradecanoyl-[acp] + NADPH ⇌ (3R)-3-Hydroxytetradecanoyl-[acyl-carrier protein] + NADP(+)  (intracellular)
   Genes: L0185 or L1530 or L27694

10. (3R)-3-Hydroxypalmitoyl-[acyl-carrier-protein] hydro-lyase (MNXR144_i), EC 2.3.1.85, 2.3.1.86, 4.2.1.59, 4.2.1.61
   H2O + trans-Tetradec-2-enoyl-[acp] ⇌ (3R)-3-Hydroxytetradecanoyl-[acyl-carrier protein]  (intracellular)
   Genes: L0188 or L160425

11. (3R)-3-Hydroxydodecanoyl-[acyl-carrier-protein]:NADP+ oxidoreductase (MNXR186_i), EC 1.1.1.100, 2.3.1.85, 2.3.1.86
   H(+) + 3-Oxododecanoyl-[acp] + NADPH ⇌ (R)-3-Hydroxydodecanoyl-[acp] + NADP(+)  (intracellular)
   Genes: L0185 or L1530 or L27694

12. (3R)-3-Hydroxybutanoyl-[acyl-carrier-protein] hydro-lyase (MNXR142_i), EC 2.3.1.85, 2.3.1.86, 4.2.1.58, 4.2.1.59, 4.2.1.60, 4.2.1.61
   H2O + trans-Dodec-2-enoyl-[acp] ⇌ (R)-3-Hydroxydodecanoyl-[acp]  (intracellular)
   Genes: L0188 or L160425

13. (3R)-3-Hydroxydecanoyl-[acyl-carrier-protein]:NADP+ oxidoreductase (MNXR185_i), EC 1.1.1.100, 2.3.1.85, 2.3.1.86
   H(+) + 3-Oxodecanoyl-[acp] + NADPH ⇌ (3R)-3-Hydroxydecanoyl-[acyl-carrier protein] + NADP(+)  (intracellular)
   Genes: L0185 or L1530 or L27694

14. (3R)-3-Hydroxybutanoyl-[acyl-carrier-protein] hydro-lyase (MNXR141_i), EC 2.3.1.85, 2.3.1.86, 4.2.1.58, 4.2.1.59, 4.2.1.60, 4.2.1.61
   H2O + trans-Dec-2-enoyl-[acp] ⇌ (3R)-3-Hydroxydecanoyl-[acyl-carrier protein]  (intracellular)
   Genes: L0188 or L160425

15. (3R)-3-Hydroxyoctanoyl-[acyl-carrier-protein]:NADP+ oxidoreductase (MNXR196_i), EC 1.1.1.100, 2.3.1.85, 2.3.1.86
   H(+) + 3-Oxooctanoyl-[acp] + NADPH ⇌ (3R)-3-Hydroxyoctanoyl-[acyl-carrier protein] + NADP(+)  (intracellular)
   Genes: L0185 or L1530 or L27694

16. (3R)-3-Hydroxybutanoyl-[acyl-carrier-protein] hydro-lyase (MNXR152_i), EC 2.3.1.85, 2.3.1.86, 4.2.1.58, 4.2.1.59, 4.2.1.61
   H2O + trans-Oct-2-enoyl-[acp] ⇌ (3R)-3-Hydroxyoctanoyl-[acyl-carrier protein]  (intracellular)
   Genes: L0188 or L160425

17. (3R)-3-Hydroxyhexanoyl-[acyl-carrier-protein]:NADP+ oxidoreductase (MNXR195_i), EC 1.1.1.100, 2.3.1.85, 2.3.1.86
   H(+) + 3-Oxohexanoyl-[acp] + NADPH ⇌ (R)-3-Hydroxyhexanoyl-[acp] + NADP(+)  (intracellular)
   Genes: L0185 or L1530 or L27694

18. (3R)-3-Hydroxybutanoyl-[acyl-carrier-protein] hydro-lyase (MNXR151_i), EC 2.3.1.85, 2.3.1.86, 4.2.1.58, 4.2.1.59
   H2O + trans-Hex-2-enoyl-[acp] ⇌ (R)-3-Hydroxyhexanoyl-[acp]  (intracellular)
   Genes: L0188 or L160425

19. (3R)-3-Hydroxybutanoyl-[acyl-carrier protein]:NADP+ oxidoreductase (MNXR15709_i), EC 1.1.1.100, 2.3.1.85, 2.3.1.86
   H(+) + acetoacetyl-[acyl-carrier protein] + NADPH ⇌ NADP(+) + (3R)-3-Hydroxybutanoyl-[acyl-carrier protein]  (intracellular)
   Genes: L0185 or L1530 or L27694

20. (3R)-3-Hydroxybutanoyl-[acyl-carrier-protein] hydro-lyase (MNXR7646_i), EC 4.2.1.58, 4.2.1.59
   H2O + But-2-enoyl-[acyl-carrier protein] ⇌ (3R)-3-Hydroxybutanoyl-[acyl-carrier protein]  (intracellular)
   Genes: L0188 or L160425

21. Tetradecanoyl-[acyl-carrier protein]:malonyl-CoA C-acyltransferase(decarboxylating, oxoacyl- and enoyl-reducing and thioester-hydrolysing) (MNXR1832_i), EC 1.3.1.10, 2.3.1.85
   H(+) + trans-Tetradec-2-enoyl-[acp] + NADPH ⇌ NADP(+) + myristoyl-[acyl-carrier protein]  (intracellular)
   Genes: L161132

22. Tetradecanoyl-[acyl-carrier protein]:malonyl-[acyl-carrier-protein] C-acyltransferase (decarboxylating) (MNXR36129_i), EC 2.3.1.179, 2.3.1.180, 2.3.1.41, 2.3.1.85, 2.3.1.86
   CO(2) + 3-oxopalmitoyl-[acyl-carrier protein] + holo-[acyl-carrier protein] ⇌ carboxyacetyl-[acyl-carrier protein] + myristoyl-[acyl-carrier protein]  (intracellular)
   Genes: L0186

23. Acyl-[acyl-carrier-protein]:malonyl-[acyl-carrier-protein] C-acyltransferase (decarboxylating) (MNXR36022_i), EC 2.3.1.179, 2.3.1.180, 2.3.1.41, 2.3.1.85, 2.3.1.86
   acetyl-[acyl-carrier protein] + carboxyacetyl-[acyl-carrier protein] ⇌ acetoacetyl-[acyl-carrier protein] + CO(2) + holo-[acyl-carrier protein]  (intracellular)
   Genes: L0182 or L0186

24. acetyl-CoA:[acyl-carrier-protein] S-acetyltransferase (MNXR35617_i), EC 2.3.1.179, 2.3.1.180, 2.3.1.38, 2.3.1.41, 2.3.1.85, 2.3.1.86
   CoA + acetyl-[acyl-carrier protein] ⇌ acetyl-CoA(4-) + holo-[acyl-carrier protein]  (intracellular)
   Genes: L0182

25. dodecanoyl-[acyl-carrier-protein]:malonyl-[acyl-carrier-protein] C-acyltransferase (decarboxylating) (MNXR54913_i), EC 2.3.1.179, 2.3.1.180, 2.3.1.41, 2.3.1.85, 2.3.1.86
   CO(2) + 3-Oxotetradecanoyl-[acp] + holo-[acyl-carrier protein] ⇌ carboxyacetyl-[acyl-carrier protein] + a dodecanoyl-[acp]  (intracellular)
   Genes: L0186

26. Dodecanoyl-[acyl-carrier protein]:malonyl-CoA C-acyltransferase(decarboxylating, oxoacyl- and enoyl-reducing) (MNXR55308_i), EC 1.3.1.9, 2.3.1.86
   H(+) + NADH(2-) + trans-Dodec-2-enoyl-[acp] ⇌ a dodecanoyl-[acp] + NAD(+)  (intracellular)
   Genes: L161132

27. Dodecanoyl-[acyl-carrier protein]: malonyl-CoA C-acyltransferase(decarboxylating, oxoacyl- and enoyl-reducing and thioester-hydrolysing) (MNXR55309_i), EC 1.3.1.10, 2.3.1.85
   H(+) + trans-Dodec-2-enoyl-[acp] + NADPH ⇌ NADP(+) + a dodecanoyl-[acp]  (intracellular)
   Genes: L161132

28. Decanoyl-[acyl-carrier protein]:malonyl-CoA C-acyltransferase(decarboxylating, oxoacyl- and enoyl-reducing and thioester-hydrolysing) (MNXR1826_i), EC 1.3.1.10, 2.3.1.85
   H(+) + trans-Dec-2-enoyl-[acp] + NADPH ⇌ decanoyl-[acyl-carrier protein] + NADP(+)  (intracellular)
   Genes: L161132

29. Decanoyl-[acyl-carrier protein]:malonyl-[acyl-carrier-protein] C-acyltransferase (decarboxylating) (MNXR36128_i), EC 2.3.1.179, 2.3.1.180, 2.3.1.41, 2.3.1.85, 2.3.1.86
   CO(2) + 3-Oxododecanoyl-[acp] + holo-[acyl-carrier protein] ⇌ decanoyl-[acyl-carrier protein] + carboxyacetyl-[acyl-carrier protein]  (intracellular)
   Genes: L0186

30. Decanoyl-[acyl-carrier protein]:malonyl-CoA C-acyltransferase(decarboxylating, oxoacyl- and enoyl-reducing) (MNXR1825_i), EC 1.3.1.9, 2.3.1.86
   H(+) + NADH(2-) + trans-Dec-2-enoyl-[acp] ⇌ decanoyl-[acyl-carrier protein] + NAD(+)  (intracellular)
   Genes: L161132

31. Tetradecanoyl-[acyl-carrier protein]:malonyl-CoA C-acyltransferase(decarboxylating, oxoacyl- and enoyl-reducing) (MNXR1831_i), EC 1.3.1.9, 2.3.1.86
   H(+) + NADH(2-) + trans-Tetradec-2-enoyl-[acp] ⇌ myristoyl-[acyl-carrier protein] + NAD(+)  (intracellular)
   Genes: L161132

32. Octanoyl-[acyl-carrier protein]:malonyl-CoA C-acyltransferase(decarboxylating, oxoacyl- and enoyl-reducing) (MNXR1847_i), EC 1.3.1.9, 2.3.1.86
   H(+) + NADH(2-) + trans-Oct-2-enoyl-[acp] ⇌ NAD(+) + octanoyl-[acyl-carrier protein]  (intracellular)
   Genes: L161132

33. Hexanoyl-[acyl-carrier protein]:malonyl-CoA C-acyltransferase(decarboxylating, oxoacyl- and enoyl-reducing) (MNXR1845_i), EC 1.3.1.9, 2.3.1.86
   H(+) + NADH(2-) + trans-Hex-2-enoyl-[acp] ⇌ Hexanoyl-[acp] + NAD(+)  (intracellular)
   Genes: L161132

34. hexanoyl-[acyl-carrier protein]:malonyl-[acyl-carrier-protein] C-acyltransferase (decarboxylating) (MNXR36126_i), EC 2.3.1.179, 2.3.1.180, 2.3.1.41, 2.3.1.85, 2.3.1.86
   CO(2) + 3-Oxooctanoyl-[acp] + holo-[acyl-carrier protein] ⇌ carboxyacetyl-[acyl-carrier protein] + Hexanoyl-[acp]  (intracellular)
   Genes: L0186

35. Hexanoyl-[acyl-carrier protein]:oxoacyl- and enoyl-reducing and thioester-hydrolysing) (MNXR1846_i), EC 1.3.1.10, 2.3.1.85
   H(+) + trans-Hex-2-enoyl-[acp] + NADPH ⇌ Hexanoyl-[acp] + NADP(+)  (intracellular)
   Genes: L161132

36. Octanoyl-[acyl-carrier protein]:malonyl-CoA C-acyltransferase(decarboxylating, oxoacyl- and enoyl-reducing and thioester-hydrolysing) (MNXR1848_i), EC 1.3.1.10, 2.3.1.85
   H(+) + trans-Oct-2-enoyl-[acp] + NADPH ⇌ NADP(+) + octanoyl-[acyl-carrier protein]  (intracellular)
   Genes: L161132

37. Butyryl-[acyl-carrier protein]:malonyl-CoA C-acyltransferase(decarboxylating, oxoacyl- and enoyl-reducing and thioester-hydrolysing) (MNXR1844_i), EC 1.3.1.10
   H(+) + But-2-enoyl-[acyl-carrier protein] + NADPH ⇌ Butyryl-[acp] + NADP(+)  (intracellular)
   Genes: L161132

38. butyryl-[acyl-carrier protein]:malonyl-[acyl-carrier-protein] C-acyltransferase (decarboxylating) (MNXR36125_i), EC 2.3.1.179, 2.3.1.180, 2.3.1.41, 2.3.1.85, 2.3.1.86
   CO(2) + 3-Oxohexanoyl-[acp] + holo-[acyl-carrier protein] ⇌ carboxyacetyl-[acyl-carrier protein] + Butyryl-[acp]  (intracellular)
   Genes: L0186

39. Butyryl-[acyl-carrier protein]:malonyl-CoA C-acyltransferase(decarboxylating, oxoacyl- and enoyl-reducing) (MNXR1843_i), EC 1.3.1.9, 2.3.1.86
   H(+) + NADH(2-) + But-2-enoyl-[acyl-carrier protein] ⇌ Butyryl-[acp] + NAD(+)  (intracellular)
   Genes: L161132

40. Octanoyl-[acyl-carrier protein]:malonyl-[acyl-carrier-protein] C-acyltransferase (decarboxylating) (MNXR36127_i), EC 2.3.1.179, 2.3.1.180, 2.3.1.41, 2.3.1.85, 2.3.1.86
   CO(2) + 3-Oxodecanoyl-[acp] + holo-[acyl-carrier protein] ⇌ carboxyacetyl-[acyl-carrier protein] + octanoyl-[acyl-carrier protein]  (intracellular)
   Genes: L0186

41. Malonyl-CoA:[acyl-carrier-protein] S-malonyltransferase (MNXR35619_i), EC 2.3.1.0, 2.3.1.39, 2.3.1.85, 2.3.1.86
   CoA + carboxyacetyl-[acyl-carrier protein] ⇌ malonyl-CoA(5-) + holo-[acyl-carrier protein]  (intracellular)
   Genes: L0184

42. Acetyl-CoA:carbon-dioxide ligase (ADP-forming) (MNXR358_i), EC 6.4.1.2
   H(+) + malonyl-CoA(5-) + ADP + phosphate ⇌ acetyl-CoA(4-) + ATP + bicarbonate  (intracellular)
   Genes: L0180 or L0187 or L0189 or L0190

Genes: L161132, L0188, L160425, L0186, L0185, L1530, L27694, L0182, L0184, L0180, L0187, L0189, L0190